PS_utrecht_gapfilled_RCH2-xylose (NJPBioInfoProjects/bf768_final_project_psimiae_database): Transport, Inner Membrane
Organism: an organism or community that the file does not name
14 reactions and 16 genes.
The model file names no subsystems; reactions are grouped by the subsystem or pathway that their identifiers have in BiGG, VMH, KEGG or MetaCyc, so a group may be only a fragment of its pathway.

- D-Glucose [extracellular space] + Phosphoenolpyruvate [cytosol] -> D-glucose-6-phosphate [cytosol] + Pyruvate [cytosol]. D-glucose transport via PEP:Pyr PTS, no gene assigned. MetaNetX MNXR100237.
- H2O [cytosol] + ATP [cytosol] + L-Methionine [extracellular space] -> ADP [cytosol] + Phosphate [cytosol] + L-Methionine [cytosol] + H+ [cytosol]. nonpolar-amino-acid-transporting ATPase (EC 3.6.3.22), encoded by (PS417_01070 and PS417_01005 and PS417_00350) or (PS417_00360 and PS417_25300 and PS417_08075). MetaNetX MNXR101489.
- H2O [cytosol] + ATP [cytosol] + L-Histidine [extracellular space] -> ADP [cytosol] + Phosphate [cytosol] + H+ [cytosol] + L-Histidine [cytosol]. ATP phosphohydrolase (polar-amino-acid-importing) (EC 3.6.3.21), encoded by PS417_01730. MetaNetX MNXR100644.
- H2O [cytosol] + ATP [cytosol] + Spermidine [extracellular space] -> ADP [cytosol] + Phosphate [cytosol] + H+ [cytosol] + Spermidine [cytosol]. spermidine transport via ABC system (EC 3.6.3.31), encoded by PS417_25760 and PS417_09340. MetaNetX MNXR104494.
- 2-Oxoglutarate [extracellular space] + H+ [extracellular space] <-> 2-Oxoglutarate [cytosol] + H+ [cytosol]. Transport of a-ketoglutarate, extracellular (EC 2.A.1.6.-), encoded by PS417_06725. MetaNetX MNXR95661.
- H+ [extracellular space] + Uracil [extracellular space] <-> H+ [cytosol] + Uracil [cytosol]. Uracil permease (EC 2.A.40.-.-), encoded by PS417_08045. MetaNetX MNXR105148.
- H2O [cytosol] + ATP [cytosol] + L-Glutamine [extracellular space] -> ADP [cytosol] + Phosphate [cytosol] + L-Glutamine [cytosol] + H+ [cytosol]. ATP phosphohydrolase (polar-amino-acid-importing) (EC 3.6.3.21, 7.4.2.1), encoded by (PS417_01025 and PS417_04915 and PS417_15490 and PS417_26115) or PS417_01030. MetaNetX MNXR100258.
- H+ [extracellular space] + L-Glutamate [extracellular space] <-> H+ [cytosol] + L-Glutamate [cytosol]. GLUt2, no gene assigned. MetaNetX MNXR100300.
- H+ [extracellular space] + Putrescine [extracellular space] <-> H+ [cytosol] + Putrescine [cytosol]. Transport of putrescine, extracellular, no gene assigned. MetaNetX MNXR103340.
- H+ [extracellular space] + Glycine [extracellular space] <-> H+ [cytosol] + Glycine [cytosol]. glycine transport in/out via proton symport (EC 2.A.3.1.-), no gene assigned. MetaNetX MNXR100368.
- L-Threonine [extracellular space] + H+ [extracellular space] <-> L-Threonine [cytosol] + H+ [cytosol]. THRt2, no gene assigned. MetaNetX MNXR104850.
- Cbl [extracellular space] + ATP [cytosol] + H2O [cytosol] <-> Cbl [cytosol] + H+ [cytosol] + ADP [cytosol] + Phosphate [cytosol]. Cob(1)alamin transport via ABC system (periplasm) (EC 3.6.3.33), no gene assigned. MetaNetX MNXR135737, MNXR96471.
- L-Serine [extracellular space] + H+ [extracellular space] <-> L-Serine [cytosol] + H+ [cytosol]. SERt2 (EC 2.A.42.-.-), no gene assigned. MetaNetX MNXR104352.
- H+ [extracellular space] + L-Arabinose [extracellular space] -> L-Arabinose [cytosol] + H+ [cytosol]. L-arabinose transport via proton symport, no gene assigned. MetaNetX MNXR126356.

Genes: PS417_01070, PS417_01005, PS417_00350, PS417_00360, PS417_25300, PS417_08075, PS417_01730, PS417_25760, PS417_09340, PS417_06725, PS417_08045, PS417_01025, PS417_04915, PS417_15490, PS417_26115, PS417_01030